Pathway: Methane metabolism - Arthrobacter sp. YC-RL1
KEGG pathway ary00680
Organism: Arthrobacter sp. YC-RL1 (Prokaryotes > Bacteria > Actinomycetota > Arthrobacter)
Derived from the reference map by orthology, which does not show that the pathway is active here.
Class: Metabolism > Energy metabolism

Serine biosynthesis, glycerate-3P => serine (module M00020, complete in this genome)
(1) 3-Phospho-D-glycerate => 3-Phosphonooxypyruvate. 3-Phospho-D-glycerate + NAD+ <=> 3-Phosphonooxypyruvate + NADH + H+ (R01513, EC 1.1.1.95). Catalysed by D-3-phosphoglycerate dehydrogenase / 2-oxoglutarate reductase: ATC04_10810.
(2) 3-Phosphonooxypyruvate => O-Phospho-L-serine. O-Phospho-L-serine + 2-Oxoglutarate <=> 3-Phosphonooxypyruvate + L-Glutamate (R04173, EC 2.6.1.52). Catalysed by phosphoserine aminotransferase: ATC04_15275.
(3) O-Phospho-L-serine => L-Serine. O-Phospho-L-serine + H2O <=> L-Serine + Orthophosphate (R00582, EC 3.1.3.3). Catalysed by phosphoserine phosphatase: ATC04_09945.

Formaldehyde assimilation, ribulose monophosphate pathway (module M00345, partly present)
(1) D-Ribulose 5-phosphate + Formaldehyde => D-arabino-Hex-3-ulose 6-phosphate. Reaction R05338. No gene is listed for this step.
(2) D-arabino-Hex-3-ulose 6-phosphate => D-Fructose 6-phosphate. Reaction R05339. No gene is listed for this step.
(3) D-Fructose 6-phosphate => D-Fructose 1,6-bisphosphate. ATP + D-Fructose 6-phosphate <=> ADP + D-Fructose 1,6-bisphosphate (R00756, EC 2.7.1.11). Catalysed by ATP-dependent phosphofructokinase / diphosphate-dependent phosphofructokinase: ATC04_05980.
(4) D-Fructose 1,6-bisphosphate <=> D-Glyceraldehyde 3-phosphate. D-Fructose 1,6-bisphosphate <=> Glycerone phosphate + D-Glyceraldehyde 3-phosphate (R01068, EC 4.1.2.13). Catalysed by fructose-bisphosphate aldolase, class II: ATC04_13595, ATC04_17000.

Further reactions
- Glycine => L-Serine. 5,10-Methylenetetrahydrofolate + Glycine + H2O <=> Tetrahydrofolate + L-Serine (R00945, EC 2.1.2.1). Catalysed by glycine hydroxymethyltransferase: ATC04_01725, ATC04_04495.
- L-Serine => Hydroxypyruvate. L-Serine + Glyoxylate <=> Hydroxypyruvate + Glycine (R00588, EC 2.6.1.45). Catalysed by alanine-glyoxylate transaminase / serine-glyoxylate transaminase / serine-pyruvate transaminase: ATC04_13010.
- 2-Phospho-D-glycerate <=> Phosphoenolpyruvate. 2-Phospho-D-glycerate <=> Phosphoenolpyruvate + H2O (R00658, EC 4.2.1.11). Catalysed by enolase 1/2/3: eno (ATC04_14400).
- Acetate <=> Acetyl-CoA. ATP + Acetate + CoA <=> AMP + Diphosphate + Acetyl-CoA (R00235, EC 6.2.1.1). Catalysed by acetyl-CoA synthetase: ATC04_05125, ATC04_10450, ATC04_10455, ATC04_16705.
- D-Fructose 1,6-bisphosphate => D-Fructose 6-phosphate. D-Fructose 1,6-bisphosphate + H2O <=> D-Fructose 6-phosphate + Orthophosphate (R00762, EC 3.1.3.11). Catalysed by fructose-1,6-bisphosphatase II: ATC04_14235.
- L-Serine => 5,10-Methylenetetrahydromethanopterin. L-Serine + 5,6,7,8-Tetrahydromethanopterin <=> 5,10-Methylenetetrahydromethanopterin + Glycine + H2O (R09099, EC 2.1.2.1). Catalysed by glycine hydroxymethyltransferase: ATC04_01725, ATC04_04495.
- 2-Phospho-D-glycerate <=> 3-Phospho-D-glycerate (R01518, EC 5.4.2.11). Catalysed by 2,3-bisphosphoglycerate-dependent phosphoglycerate mutase: ATC04_15500.
- Pyruvate => Phosphoenolpyruvate. ATP + Pyruvate + H2O <=> AMP + Phosphoenolpyruvate + Orthophosphate (R00199, EC 2.7.9.2). Catalysed by pyruvate, water dikinase: ATC04_02135, ATC04_02140.
- Formaldehyde => Formate. Formaldehyde + NAD+ + H2O <=> Formate + NADH + H+ (R00604, EC 1.2.1.46). Catalysed by glutathione-independent formaldehyde dehydrogenase: ATC04_01675.
- Trimethylamine => Trimethylamine N-oxide. Trimethylamine + NADPH + H+ + Oxygen <=> Trimethylamine N-oxide + NADP+ + H2O (R05623, EC 1.14.13.148). Catalysed by trimethylamine monooxygenase: ATC04_03995.

Modules complete in this genome
- Serine biosynthesis, glycerate-3P => serine (M00020)
